Taurine and hypotaurine metabolism in an organism or community that the file does not name
Subsystem of S91_minglc_871_04-11-2021 (andreas-wagner-uzh/community-assembly-2022), a genome-scale metabolic model of an organism or community that the file does not name. It holds 4 reactions.
The model file names no subsystems; reactions are grouped by the subsystem or pathway that their identifiers have in BiGG, VMH, KEGG or MetaCyc, so a group may be only a fragment of its pathway.

1. rxn01758 (R02434)
   H2O + NAD + 3sala => NADH + H+ + L-Cysteate  (cytosol)

2. hypotaurine:NAD+ oxidoreductase (R01681)
   H2O + NAD + Hypotaurine => NADH + H+ + taur  (cytosol)

3. taurine:pyruvate aminotransferase (R05652)
   Pyruvate + taur <=> L-Alanine + Sulfoacetaldehyde  (cytosol)

4. acetyl-phosphate:sulfite S-acetyltransferase (acyl-phosphate (R05651)
   Phosphate + Sulfoacetaldehyde => Sulfite + actp  (cytosol)